Lactobacillus reuteri strain 103b (Tjmoutinho/Lactobacillus), a genome-scale metabolic model of Limosilactobacillus reuteri: subsystems with one or two reactions
The model file names no subsystems; reactions are grouped by the subsystem or pathway that their identifiers have in BiGG, VMH, KEGG or MetaCyc, so a group may be only a fragment of its pathway.

- H2O + LacCer <=> Galactose + Glucocerebroside in the cytosol. beta-D-Galactosyl-1,4-beta-D-glucosylceramide galactohydrolase (EC 3.2.1.23), encoded by 1598_._347_._peg_._1253.
- H2O + LacCer <=> beta D-Galactose + Glucocerebroside in the cytosol. beta-D-Galactosyl-1,4-beta-D-glucosylceramide galactohydrolase (EC 3.2.1.23), encoded by 1598_._347_._peg_._1253.
Subsystem: Sphingolipid metabolism

- H2O + Isochorismate => Pyruvate + 2,3-Dihydroxy-2,3-dihydrobenzoate in the cytosol. Isochorismate pyruvate-hydrolase (EC 3.3.2.1), encoded by 1598_._347_._peg_._1647.
Subsystem: Biosynthesis of siderophore group nonribosomal peptides

- S-Ribosylhomocysteine => Homocysteine + 4-5-dihydroxy-2-3-pentanedione in the cytosol. S-ribosylhomocysteine lyase (EC 4.4.1.21), encoded by 1598_._347_._peg_._395.
Subsystem: S-adenosyl-L-methionine cycle I

- ATP + CoA + Citrate <=> ADP + Phosphate + Acetyl-CoA + Oxaloacetate in the cytosol. acetyl-CoA:oxaloacetate C-acetyltransferase [(pro-S)-carboxymethyl-forming, ADP-phosphorylating] (EC 2.3.3.8), encoded by 1598_._347_._peg_._1045 or 1598_._347_._peg_._1046.
- L-Malate <=> H2O + Fumarate in the cytosol. (S)-malate hydro-lyase (fumarate-forming) (EC 4.2.1.2), encoded by 1598_._347_._peg_._2248.
Subsystem: Citrate cycle (TCA cycle)

- H2O + 2-Hydroxy-6-oxo-octa-2,4-dienoate <=> H+ + Propionate + Oxopent-4-enoate in the cytosol. 2-Hydroxy-6-oxo-octa-2,4-dienoate acylhydrolase (EC 3.7.1.-), encoded by 1598_._347_._peg_._1165.
Subsystem: Ethylbenzene degradation

- H2O + PPi => 2 Phosphate + H+ in the cytosol. diphosphate phosphohydrolase (EC 3.6.1.1), encoded by 1598_._347_._peg_._278.
Subsystem: (aminomethyl)phosphonate degradation

- H2O + NAD + D-Erythrose4-phosphate => NADH + 2 H+ + 4-Phosphoerythronate in the cytosol. D-erythrose 4-phosphate:NAD+ oxidoreductase (EC 1.2.1.72), encoded by 1598_._347_._peg_._1753.
- L-Glutamine + Glyceraldehyde3-phosphate + D-Ribulose5-phosphate => 3 H2O + Phosphate + Pyridoxal phosphate + L-Glutamate + H+ in the cytosol. Pyridoxal 5-phosphate synthase, no gene assigned.
Subsystem: Vitamin B6 metabolism

- CTP + Ciliatine <=> PPi + H+ + CMPciliatine in the cytosol. CTP:ethanolamine-phosphate cytidylyltransferase (EC 2.7.7.14), encoded by 1598_._347_._peg_._763.
Subsystem: Phosphonate and phosphinate metabolism

- D-Mucic acid => H2O + 5-Dehydro-4-deoxy-D-glucarate in the cytosol. galactarate hydro-lyase (5-dehydro-4-deoxy-D-glucarate-forming) (EC 4.2.1.42), encoded by 1598_._347_._peg_._1096.
- Phosphate + H+ + GDP-L-galactose <=> GDP + L-Galactose 1-phosphate in the cytosol. rxn07493 (EC 2.7.7.-, 2.7.7.69), encoded by 1598_._347_._peg_._260.
Subsystem: Ascorbate and aldarate metabolism

- ATP + Acetate <=> ADP + Acetylphosphate in the cytosol. ATP:acetate phosphotransferase (EC 2.7.2.1, 2.7.2.15), encoded by 1598_._347_._peg_._1182 or 1598_._347_._peg_._1933.
- Phosphate + Acetyl-CoA <=> CoA + Acetylphosphate in the cytosol. acetyl-CoA:phosphate acetyltransferase (EC 2.3.1.8), encoded by 1598_._347_._peg_._1741.
Subsystem: Taurine and hypotaurine metabolism

- H2O + NAD + beta-Alanopine <=> NADH + Pyruvate + H+ + beta-Alanine in the cytosol. N-(D-1-carboxyethyl)-beta-alanine:NAD+ oxidoreductase (beta-alanine-forming) (EC 1.5.1.26), encoded by 1598_._347_._peg_._263.
Subsystem: pyruvate fermentation to opines

- H2O + 2 H+ + Citrulline <=> CO2 + NH3 + Ornithine in the cytosol. L-Citrulline N5-carbamoyldihydrolase (EC 3.5.1.20), encoded by 1598_._347_._peg_._738.
Subsystem: L-proline biosynthesis II (from arginine)

- S-Adenosyl-L-methionine + Cycloartenol <=> S-Adenosyl-homocysteine + H+ + 24-Methylenecycloartanol in the cytosol. rxn07312 (EC 2.1.1.41), encoded by 1598_._347_._peg_._262.
- S-Adenosyl-L-methionine + Zymosterol <=> S-Adenosyl-homocysteine + H+ + Fecosterol in the cytosol. S-Adenosyl-L-methionine:zymosterol C-methyltransferase (EC 2.1.1.41), encoded by 1598_._347_._peg_._262.
Subsystem: Steroid biosynthesis

- 2 Sucrose <=> D-Glucose + 1F-beta-D-Fructosylsucrose in the cytosol. sucrose:sucrose 1'-beta-D-fructosyltransferase (EC 2.4.1.99), encoded by 1598_._347_._peg_._2053.
Subsystem: fructan biosynthesis

- Glycerol [cytosol] <=> Glycerol [extracellular]. glycerol transport in/out via diffusion reversible, encoded by 1598_._347_._peg_._1201.
Subsystem: glycerol degradation I

- ATP + Dephospho-CoA <=> Adenine + 2'-(5''-triphosphoribosyl)-3'-dephospho-CoA in the cytosol. ATP:3'-dephospho-CoA 5-triphosphoribosyltransferase (EC 2.4.2.52, 2.7.8.25), encoded by 1598_._347_._peg_._1313.
Subsystem: citrate lyase activation

- L-Arginine + Glyceraldehyde3-phosphate <=> Phosphate + H+ + L-N2-(2-Carboxyethyl)arginine in the cytosol. rxn03762 (EC 2.5.1.66), encoded by 1598_._347_._peg_._1299 or 1598_._347_._peg_._1984.
Subsystem: Clavulanic acid biosynthesis

- ATP + Riboflavin <=> ADP + FMN + H+ in the cytosol. ATP:riboflavin 5'-phosphotransferase (EC 2.7.1.26), encoded by (1598_._347_._peg_._1939 or 1598_._347_._peg_._916) and (1598_._347_._peg_._1939 or 1598_._347_._peg_._916).
- ATP + FMN => PPi + FAD in the cytosol. ATP:FMN adenylyltransferase (EC 2.7.7.2), encoded by (1598_._347_._peg_._1939 or 1598_._347_._peg_._916) and (1598_._347_._peg_._1939 or 1598_._347_._peg_._916).
Subsystem: Riboflavin metabolism

- Sedoheptulose 1,7-bisphosphate <=> Glycerone-phosphate + D-Erythrose4-phosphate in the cytosol. Sedoheptulose 1,7-bisphosphate D-glyceraldehyde-3-phosphate-lyase (EC 4.1.2.-, 4.1.2.13), encoded by 1598_._347_._peg_._1977.
- Phosphate + D-fructose-6-phosphate => H2O + Acetylphosphate + D-Erythrose4-phosphate in the cytosol. D-fructose-6-phosphate D-erythrose-4-phosphate-lyase (adding phosphate; acetyl-phosphate-forming) (EC 4.1.2.22), encoded by 1598_._347_._peg_._481.
Subsystem: Carbon fixation in photosynthetic organisms

- H2O + Benzamide => NH3 + Benzoate in the cytosol. Acylamide aminohydrolase (EC 3.5.1.4), encoded by 1598_._347_._peg_._433.
- H2O + Dihydrophloroglucinol <=> H+ + 3-Hydroxy-5-oxohexanoate in the cytosol. rxn07622 (EC 3.7.1.-), encoded by 1598_._347_._peg_._1165.
Subsystem: Aminobenzoate degradation

- NADP + 3-Hydroxybutanoyl-CoA <=> NADPH + 2 H+ + Acetoacetyl-CoA in the cytosol. (S)-3-Hydroxybutanoyl-CoA:NADP+ oxidoreductase (EC 1.1.1.157, 1.1.1.36), encoded by 1598_._347_._peg_._1700.
Subsystem: acetyl-CoA fermentation to butanoate II

- H2O + Acetyl-CoA + Acetoacetyl-CoA => CoA + H+ + HMG-CoA in the cytosol. acetyl-CoA:acetoacetyl-CoA C-acetyltransferase (thioester-hydrolysing, carboxymethyl-forming) (EC 2.3.3.10, 4.1.3.5), encoded by 1598_._347_._peg_._892.
Subsystem: Synthesis and degradation of ketone bodies

- D-Glucose [extracellular] + H+ [extracellular] <=> D-Glucose [cytosol] + H+ [cytosol]. D-glucose transport in via proton symport, encoded by 1598_._347_._peg_._1733.
Subsystem: 1,3-propanediol biosynthesis (engineered)

- CMP + 2 H+ + Plasmenylethanolamine <=> CDPethanolamine + 1-Alkenyl-2-acylglycerol in the cytosol. rxn07261 (EC 2.7.8.1), encoded by 1598_._347_._peg_._812.
- CDPethanolamine + 1-Alkyl-2-acylglycerol <=> CMP + 2 H+ + 1-Alkyl-2-acylglycerophosphoethanolamine in the cytosol. CDPethanolamine:1-alkyl-2-acylglycerol ethanolaminephosphotransferase (EC 2.7.8.1), encoded by 1598_._347_._peg_._812.
Subsystem: Ether lipid metabolism

- ATP + Lipoate <=> PPi + Lipoyl-AMP in the cytosol. ATP:lipoate adenylyltransferase (EC 2.7.7.63), encoded by 1598_._347_._peg_._474.
Subsystem: Lipoic acid metabolism

- S-Adenosyl-L-methionine + Tyramine <=> S-Adenosyl-homocysteine + H+ + N-Methyltyramine in the cytosol. S-Adenosyl-L-methionine:tyramine N-methyltransferase (EC 2.1.1.27), encoded by 1598_._347_._peg_._1168.
- NAD + 3,4-Dihydroxyphenylethyleneglycol <=> NADH + H+ + 3,4-Dihydroxymandelaldehyde in the cytosol. 3,4-Dihydroxyphenylethyleneglycol:NAD+ oxidoreductase (EC 1.1.1.1), encoded by 1598_._347_._peg_._2244 or 1598_._347_._peg_._2283 or 1598_._347_._peg_._392 or 1598_._347_._peg_._408.
Subsystem: Tyrosine metabolism

- UDP-galactose + Undecaprenylphosphate <=> UMP + alpha-D-Galactosyl-diphosphoundecaprenol in the cytosol. UDP galactose:undecaprenyl-phosphate galactose phosphotransferase (EC 2.7.8.6), encoded by 1598_._347_._peg_._1601.
Subsystem: succinoglycan biosynthesis

- H2O + 6-Oxo-2-hydroxy-7-(4'-chlorophenyl)-3,8,8-trichloroocta-2E,4E,7E- trienoate <=> H+ + 2-(4'-Chlorophenyl)-3,3-dichloropropenoate + 2-Hydroxy-3-chloropenta-2,4-dienoate in the cytosol. rxn06905 (EC 3.7.1.-), encoded by 1598_._347_._peg_._1165.
Subsystem: DDT degradation

- H2O + GTP => Formate + H+ + 7,8-Dihydroneopterin 3'-triphosphate in the cytosol. GTP 7,8-8,9-dihydrolase (EC 3.5.4.16), encoded by 1598_._347_._peg_._133.
- 1-4-Dihydroxy-2-naphthoate + Farnesylfarnesylgeraniol => CO2 + PPi + 2-Demethylmenaquinol 8 in the cytosol. 1,4-dihydroxy-2-naphthoate octaprenyltransferase (EC 2.5.1.74), no gene assigned.
Subsystem: superpathway of chorismate metabolism

- NAD + trans-3-Chloro-2-propene-1-ol <=> NADH + H+ + 3-Chloroallyl aldehyde in the cytosol. trans-3-Chloro-2-propene-1-ol:NAD+ oxidoreductase (EC 1.1.1.1), encoded by 1598_._347_._peg_._2244 or 1598_._347_._peg_._2283 or 1598_._347_._peg_._392 or 1598_._347_._peg_._408.
- NAD + cis-3-Chloro-2-propene-1-ol <=> NADH + H+ + cis-3-Chloroallyl aldehyde in the cytosol. cis-3-Chloro-2-propene-1-ol:NAD+ oxidoreductase (EC 1.1.1.1), encoded by 1598_._347_._peg_._2244 or 1598_._347_._peg_._2283 or 1598_._347_._peg_._392 or 1598_._347_._peg_._408.
Subsystem: Chloroalkane and chloroalkene degradation

- S-Adenosyl-L-methionine + Apigenin <=> S-Adenosyl-homocysteine + H+ + Acacetin in the cytosol. S-Adenosyl-L-methionine:5,7,4'-trihydroxyflavone 4'-O-methyltransferase (EC 2.1.1.75), encoded by 1598_._347_._peg_._1675.
Subsystem: Flavone and flavonol biosynthesis

- Isopentenyldiphosphate + Farnesyldiphosphate => PPi + H+ + trans,trans,cis-Geranylgeranyl diphosphate in the cytosol. Farnesyl diphosphate:Isopentenyl diphosphate farnesyl cistransferase (EC 2.5.1.-), encoded by 1598_._347_._peg_._904.
Subsystem: rubber biosynthesis

- beta-Alanyl-CoA <=> NH3 + Acrylyl-CoA in the cytosol. beta-alanyl-CoA ammonia-lyase (acryloyl-CoA-forming) (EC 4.3.1.6), encoded by 1598_._347_._peg_._736.
Subsystem: beta-Alanine metabolism

- H2O + NADP + Nitrite <=> NADPH + H+ + Nitrate in the cytosol. nitrite:NADP+ oxidoreductase (EC 1.7.1.2, 1.7.1.3), encoded by 1598_._347_._peg_._1380.
Subsystem: Nitrogen metabolism

- DMAPP + Leachianone G <=> PPi + H+ + Sophoraflavanone G in the cytosol. dimethylallyl-diphosphate:leachianone-G 2''-dimethylallyltransferase (EC 2.5.1.71), encoded by 1598_._347_._peg_._987.
Subsystem: sophoraflavanone G biosynthesis

- NAD + 6-Phospho-D-gluconate <=> NADH + CO2 + D-Ribulose5-phosphate in the cytosol. rxn11040 (EC 1.1.1.343, 1.1.1.44), encoded by 1598_._347_._peg_._1215.
Subsystem: heterolactic fermentation

- ADP [cytosol] + Phosphate [cytosol] + 4 H+ [extracellular] <=> H2O [cytosol] + ATP [cytosol] + 3 H+ [cytosol]. F(1)-ATPase (EC 3.6.3.14, 7.1.2.2), encoded by 1598_._347_._peg_._1302 and 1598_._347_._peg_._1303 and 1598_._347_._peg_._1304 and 1598_._347_._peg_._1305.
Subsystem: ATP biosynthesis

- S-Adenosyl-L-methionine + UroporphyrinogenIII <=> S-Adenosyl-homocysteine + H+ + Precorrin 1 in the cytosol. S-adenosyl-L-methionine:uroporphyrinogen-III C-methyltransferase (EC 2.1.1.107), encoded by 1598_._347_._peg_._1162.
- S-Adenosyl-L-methionine + Precorrin 1 <=> S-Adenosyl-homocysteine + Precorrin 2 in the cytosol. S-adenosyl-L-methionine:precorrin-1 C-methyltransferase (EC 2.1.1.107), encoded by 1598_._347_._peg_._1162.
Subsystem: adenosylcobalamin biosynthesis II (aerobic)

- L-Alanine <=> D-Alanine in the cytosol. alanine racemase (EC 5.1.1.1), encoded by 1598_._347_._peg_._1962 or 1598_._347_._peg_._2055.
- ATP + 2 D-Alanine => ADP + Phosphate + H+ + Ala-Ala in the cytosol. D-AlanineD-Alanine ligase (ADP-forming) (EC 6.3.2.4), no gene assigned.
Subsystem: D-Alanine metabolism

- H2O + 2-Hydroxy-6-oxo-(2'-aminophenyl)-hexa-2,4-dienoate <=> H+ + Anthranilate + Oxopent-4-enoate in the cytosol. 2-Hydroxy-6-oxo-(2'-aminophenyl)-hexa-2,4-dienoate benzoylhydrolase (EC 3.7.1.-, 3.7.1.13), encoded by 1598_._347_._peg_._1165.
Subsystem: Dioxin degradation

- CTP + KDO => PPi + H+ + CMP-KDO in the cytosol. CTP:3-deoxy-D-manno-octulosonate cytidylyltransferase (EC 2.7.7.38), encoded by 1598_._347_._peg_._905.
Subsystem: Lipopolysaccharide biosynthesis

- D-Lactate + Ubiquinone-8 => Pyruvate + Ubiquinol-8 in the cytosol. D-lactate dehydrogenase (EC 1.1.-.-, 1.1.2.4, 1.1.5.-), encoded by 1598_._347_._peg_._1427 or 1598_._347_._peg_._487 or 1598_._347_._peg_._574 or 1598_._347_._peg_._899.
Subsystem: superpathway of methylglyoxal degradation

- NADH + H+ + Ubiquinone-8 => NAD + Ubiquinol-8 in the cytosol. dihydronicotinamide adenine dinucleotide-coenzyme Q reductase (EC 1.6.5.2, 1.6.5.3, 1.6.5.9), encoded by 1598_._347_._peg_._1261.
Subsystem: aerobic respiration I (cytochrome c)

- H2O + 2'-Hydroxybiphenyl-2-sulfinate <=> Sulfite + 2-Biphenylol in the cytosol. 2'-hydroxybiphenyl-2-sulfinate sulfohydrolase (EC 3.13.1.3), encoded by 1598_._347_._peg_._1720.
Subsystem: dibenzothiophene desulfurization

- H2O + 3-Ketolactose <=> beta-D-Glucose + 3-Keto-beta-D-galactose in the cytosol. 3-Ketolactose galactohydrolase (EC 3.2.1.23), encoded by 1598_._347_._peg_._1253.
Subsystem: lactose degradation II

- NAD + (Hydroxymethylphenyl)succinyl-CoA <=> NADH + H+ + Benzoylsuccinyl-CoA in the cytosol. (3S)-3-Hydroxyacyl-CoA:NAD+ oxidoreductase (EC 1.1.1.35), encoded by 1598_._347_._peg_._1700.
Subsystem: Toluene degradation

- Violaxanthin <=> Neoxanthin in the cytosol. violaxanthin-neoxanthin isomerase (epoxide-opening) (EC 5.3.99.9), encoded by 1598_._347_._peg_._1658 or 1598_._347_._peg_._2046.
- 9'-cis-Neoxanthin <=> 9-cis-Violaxanthin in the cytosol. violaxanthin-neoxanthin isomerase (epoxide-opening) (EC 5.3.99.9), encoded by 1598_._347_._peg_._1658 or 1598_._347_._peg_._2046.
Subsystem: Carotenoid biosynthesis

- (Z)-Phenylacetaldehyde oxime <=> H2O + Benzyl cyanide in the cytosol. (Z)-phenylacetaldehyde-oxime hydro-lyase (EC 4.99.1.7), encoded by 1598_._347_._peg_._1962.
Subsystem: Cyanoamino acid metabolism

- NADH + H+ + Chloral hydrate <=> H2O + NAD + Trichloroethanol in the cytosol. Trichloroethanol:NAD+ oxidoreductase (EC 1.1.1.1), encoded by 1598_._347_._peg_._2244 or 1598_._347_._peg_._2283 or 1598_._347_._peg_._392 or 1598_._347_._peg_._408.
Subsystem: Metabolism of xenobiotics by cytochrome P450

- CMP-N-acetylneuraminate + GM3 <=> CMP + H+ + GD3 in the cytosol. CMP-N-acetylneuraminate:alpha-N-acetylneuraminyl-2,3-beta-D-galactoside alpha-2,8-N-acetylneuraminyltransferase (EC 2.4.99.8), encoded by 1598_._347_._peg_._1846.
- H2O + GM1 <=> Galactose + GM2 in the cytosol. D-Galactosyl-N-acetyl-D-galactosaminyl-(N-acetylneuraminyl)-D- galactosyl-D-glucosylceramide galactohydrolase (EC 3.2.1.23), encoded by 1598_._347_._peg_._1253.
Subsystem: Glycosphingolipid biosynthesis - ganglio series

- Homocysteine + S-Methyl-L-methionine <=> 2 L-Methionine + H+ in the cytosol. S-methylmethionine homocysteine transmethylase (EC 2.1.1.10), encoded by 1598_._347_._peg_._1118.
Subsystem: L-methionine salvage from L-homocysteine

- ATP + DMAPP <=> PPi + H+ + Isopentenyl-ATP in the cytosol. 2-Isopentenyl-diphosphate:ATP delta2-isopentenyltransferase (EC 2.5.1.-, 2.5.1.112), encoded by 1598_._347_._peg_._136.
- ADP + DMAPP <=> PPi + H+ + Isopentenyl-ADP in the cytosol. 2-Isopentenyl-diphosphate:ADP delta2-isopentenyltransferase (EC 2.5.1.-, 2.5.1.112), encoded by 1598_._347_._peg_._136.
Subsystem: Zeatin biosynthesis

- NADPH + H+ + N2-Acetyl-L-aminoadipyl-delta-phosphate => NADP + Phosphate + N2-Acetyl-L-aminoadipate semialdehyde in the cytosol. rxn04658 (EC 1.2.1.-), encoded by 1598_._347_._peg_._842.
Subsystem: L-lysine biosynthesis V

- Farnesyldiphosphate <=> PPi + H+ + alpha-Farnesene in the cytosol. (2E,6E)-farnesyl-diphosphate lyase [(3E,6E)-alpha-farnesene-forming] (EC 4.2.3.46), encoded by 1598_._347_._peg_._2150.
Subsystem: Sesquiterpenoid and triterpenoid biosynthesis

- PRPP + 5-FU <=> PPi + 5-Fluorouridine monophosphate in the cytosol. 5-fluorouridine monophosphate:diphosphate phospho-alpha-D-ribosyl-transferase (EC 2.4.2.10), encoded by 1598_._347_._peg_._1663.
- H2O + H+ + 5'-Deoxy-5-fluorocytidine <=> NH3 + Doxifluridine in the cytosol. 5'-deoxy-5-fluorocytidine aminohydrolase (EC 3.5.4.5), encoded by 1598_._347_._peg_._1843.
Subsystem: Drug metabolism - other enzymes

- H2O + Acrylamide => NH3 + Acrylate in the cytosol. AMID5 (EC 3.5.1.4), encoded by 1598_._347_._peg_._433.
Subsystem: Styrene degradation

- CO2 + 2-Oxobutyrate <=> H+ + Methyloxaloacetate in the cytosol. methyloxaloacetate carboxy-lyase (2-oxobutanoate-forming) (EC 4.1.1.3), encoded by 1598_._347_._peg_._1549.
Subsystem: C5-Branched dibasic acid metabolism

- ATP + Sedoheptulose7-phosphate <=> ADP + H+ + Sedoheptulose 1,7-bisphosphate in the cytosol. ATP:Sedoheptulose 7-phosphate 1-phosphotransferase (EC 2.7.1.11), encoded by 1598_._347_._peg_._121 or 1598_._347_._peg_._2280.
Subsystem: sedoheptulose bisphosphate bypass

- NADP + D-glucose-6-phosphate <=> NADPH + H+ + 6-phospho-D-glucono-1-5-lactone in the cytosol. D-glucose-6-phosphate:NADP+ 1-oxidoreductase (EC 1.1.1.363, 1.1.1.49), encoded by 1598_._347_._peg_._1214.
Subsystem: pentose phosphate pathway (oxidative branch) I

- 3 S-Adenosyl-L-methionine <=> 4 H+ + 3 5-Methylthioadenosine + Nicotianamine in the cytosol. S-adenosyl-L-methionine:S-adenosyl-L-methionine 3-amino-3-carboxypropyltransferase (EC 2.5.1.43), encoded by 1598_._347_._peg_._2099.
Subsystem: 2'-deoxymugineic acid phytosiderophore biosynthesis

- D-Arabinonate <=> H2O + 2-Dehydro-3-deoxy-D-xylonate in the cytosol. D-Arabinonate hydro-lyase (EC 4.2.1.5), encoded by 1598_._347_._peg_._1053.
Subsystem: superpathway of pentose and pentitol degradation

- NAD + CoA + 3MOP => NADH + CO2 + 2-Methylbutyryl-CoA in the cytosol. (S)-3-methyl-2-oxopentanoate:NAD+ 2-oxidoreductase (CoA-methylbutanoylating) (EC 1.2.1.-, 1.2.1.25), no gene assigned.
Subsystem: L-isoleucine degradation I

- H2O + NAD + L-Isoleucine => NADH + NH3 + H+ + 3MOP in the cytosol. L-Isoleucine:NAD+ oxidoreductase(deaminating) (EC 1.4.1.9), no gene assigned.
Subsystem: Valine, leucine and isoleucine biosynthesis

- UDP-N-acetylglucosamine + Undecaprenylphosphate => UMP + Undecaprenyl diphospho N-acetyl-glucosamine in the cytosol. UDP-N-acetyl-D-glucosamine:undecaprenyl-phosphate N-acetyl-D-glucosamine phosphotransferase (EC 2.7.8.33), no gene assigned.
Subsystem: enterobacterial common antigen biosynthesis

- UDP-N-acetyl-D-mannosamine + Undecaprenyl diphospho N-acetyl-glucosamine => UDP + N-Acetyl-beta-D-mannosaminyl-1,4-N-acetyl-D- glucosaminyldiphosphoundecaprenol in the cytosol. UDP-N-acetyl-D-mannosamine:N-acetyl-beta-D-glucosaminyldiphosphoundecaprenol beta-1,4-N-acetylmannosaminyltransferase (EC 2.4.1.187), no gene assigned.
Subsystem: poly(ribitol phosphate) wall teichoic acid biosynthesis I (B. subtilis)